L_lactis_NZ9000 (DriesClose/Validation-PaRMMoSaHN): PWY-8359
Organism: an organism or community that the file does not name
5 reactions and 3 genes.

reaction | equation | compartment | EC | gene rule | PMID
rxn00953_c0: L-Serine hydro-lyase (adding homocysteine) | L-Serine + Homocysteine <-> H2O + Cystathionine | cytosol | 4.2.1.22, 4.2.1.21 | KDHFCO_02640 or KDHFCO_09210 | -
rxn03380_c0: L-Serine hydro-lyase (adding homocysteine) | L-Serine + Selenohomocysteine <-> H2O + Selenocystathionine | cytosol | 4.2.1.22, 4.2.1.21 | KDHFCO_02640 or KDHFCO_09210 | -
rxn15167_c0: L-serine hydro-lyase (adding homocysteine; L-cystathionine-forming) | L-Serine + Homocysteine <-> H2O + (2R)-2-azaniumyl-4-{[(2R)-2-azaniumyl-2-carboxylatoethyl]sulfanyl}butanoate | cytosol | 4.2.1.22, 4.2.1.21 | KDHFCO_02640 or KDHFCO_09210 | -
rxn00651_c0: L-cysteine hydrogen-sulfide-lyase (adding sulfite; L-cysteate-forming) | L-Cysteine + Sulfite -> H+ + H2S + L-Cysteate | cytosol | 4.4.1.10 | KDHFCO_04125 | -
rxn05909_c0: L-serine hydro-lyase (adding hydrogen sulfide, L-cysteine-forming) | H+ + L-Serine + H2S <-> H2O + L-Cysteine | cytosol | 4.2.1.22, 4.2.1.21 | KDHFCO_02640 or KDHFCO_09210 | -